One subsystem of Gut microbiome atlas model msp_0037, a genome-scale metabolic model of Bacteroides salyersiae (metagenomic species pangenome msp_0037): 4 reactions.
The model file names no subsystems; reactions are grouped by the subsystem or pathway that their identifiers have in BiGG, VMH, KEGG or MetaCyc, so a group may be only a fragment of its pathway.

1. 3'-Phospho-5'-adenylyl sulfate 3'(2')-phosphohydrolase, EC 3.1.3.7
   H2O + 3-phosphoadenylylsulfate → Phosphate + H+ + APS  (cytosol)

2. Sulfur:oxygen oxidoreductase, EC 1.13.11.18
   H2O + O2 + S → H+ + Sulfite  (cytosol)

3. hydrogen-sulfide:NADP+ oxidoreductase, EC 1.8.1.2, 1.8.2.2
   3 NADPH + 4 H+ + Sulfite → 3 H2O + 3 NADP + H2S  (cytosol)

4. adenosine 3',5'-bisphosphate,sulfite:oxidized-thioredoxin oxidoreductase, EC 1.8.4.8
   3-phosphoadenylylsulfate + trdrd → Adenosine 3-5-bisphosphate + Sulfite + trdox  (cytosol)

Subsystem: Sulfur metabolism